Path2Models BMID000000141264: Propanoate metabolism
Organism: Acetobacter pasteurianus IFO 3283-12
15 reactions and 15 genes.
The model assigns no subsystems; reactions are grouped by the KEGG pathway of their KEGG reaction, so a group may be only a fragment of its pathway. Arrows are two-way because the pipeline did not curate directions.

- H2O + acryloyl-CoA(4-) ⇌ 3-hydroxypropanoyl-CoA(4-) in the intracellular. 3-Hydroxypropionyl-CoA hydro-lyase (EC 4.2.1.116, 4.2.1.17), encoded by APA12_22590.
- H(+) + malonyl-CoA(5-) + ADP + phosphate ⇌ acetyl-CoA(4-) + ATP + bicarbonate in the intracellular. Acetyl-CoA:carbon-dioxide ligase (ADP-forming) (EC 6.4.1.2), encoded by APA12_07900 or APA12_20730 or APA12_25200 or APA12_25210 or APA12_26080.
- CoA + 3-oxopropanoate + NAD(+) ⇌ NADH(2-) + CO(2) + acetyl-CoA(4-) in the intracellular. 3-Oxopropanoate:NAD+ oxidoreductase (decarboxylating, CoA-acetylating) (EC 1.2.1.-, 1.2.1.18, 1.2.1.27), encoded by APA12_13920.
- CO(2) + acetyl-CoA(4-) + NADPH ⇌ CoA + 3-oxopropanoate + NADP(+) in the intracellular. 3-Oxopropanoate:NADP+ oxidoreductase (decarboxylating, CoA-acetylating) (EC 1.2.1.-, 1.2.1.18), encoded by APA12_13920.
- 3-oxopropanoate + L-alanine zwitterion ⇌ beta-alanine zwitterion + pyruvate in the intracellular. L-Alanine:3-oxopropanoate aminotransferase (EC 2.6.1.18), encoded by APA12_21580.
- 3-oxopropanoate + L-glutamate ⇌ beta-alanine zwitterion + 2-oxoglutarate in the intracellular. beta-alanine:2-oxoglutarate aminotransferase (EC 2.6.1.19, 2.6.1.55), encoded by APA12_21580.
- H(+) + malonyl-CoA(5-) + NADPH ⇌ CoA + 3-oxopropanoate + NADP(+) in the intracellular. 3-oxopropanoate:NADP+ oxidoreductase (CoA-malonylating) (EC 1.2.1.-, 1.2.1.18, 1.2.1.75), encoded by APA12_13920.
- CoA + NAD(+) + (S)-methylmalonate semialdehyde ⇌ NADH(2-) + CO(2) + propionyl-CoA(4-) in the intracellular. (S)-Methylmalonate semialdehyde:NAD+ oxidoreductase (CoA-propanoylating) (EC 1.2.1.27), encoded by APA12_13920.
- H(+) + NADH(2-) + (R)-methylmalonyl-CoA(5-) ⇌ CoA + NAD(+) + (S)-methylmalonate semialdehyde in the intracellular. 3-Oxopropanoate:NAD+ oxidoreductase (decarboxylating, CoA-acetylating) (EC 1.2.1.18), encoded by APA12_13920.
- CoA + propanoyl phosphate ⇌ propionyl-CoA(4-) + phosphate in the intracellular. propanoyl-CoA:phosphate propanoyltransferase (EC 2.3.1.8, 2.3.1.n10), encoded by APA12_14710.
- H(+) + AMP + propionyl-CoA(4-) ⇌ CoA + propanoyl-AMP(1-) in the intracellular. Propionyladenylate:CoA propionyltransferase (EC 6.2.1.1, 6.2.1.17), encoded by APA12_41600 or APA12_03620 or APA12_07080.
- H(+) + ATP + propionate ⇌ diphosphate(3-) + propanoyl-AMP(1-) in the intracellular. ATP:propanoate adenylyltransferase (EC 2.8.3.1, 6.2.1.1, 6.2.1.17), encoded by APA12_41600 or APA12_03620 or APA12_07080.
- H2O + oxaloacetate + propionyl-CoA(4-) ⇌ H(+) + (2R,3S)-2-methylcitrate + CoA in the intracellular. propanoyl-CoA:oxaloacetate C-propanoyltransferase (thioester-hydrolysing, 1-carboxyethyl-forming) (EC 2.3.3.5, 4.1.3.31), encoded by APA12_03600.
- (2R,3S)-2-methylcitrate ⇌ (Z)-but-2-ene-1,2,3-tricarboxylate + H2O in the intracellular. 2-Hydroxybutane-1,2,3-tricarboxylate hydro-lyase (EC 4.2.1.79), encoded by APA12_03590.
- ATP + propionate ⇌ propanoyl phosphate + ADP in the intracellular. ATP:propanoate phosphotransferase (EC 2.7.2.1, 2.7.2.15), encoded by APA12_14700.